Cardiolipin Biosynthesis CL(20:4(5Z,8Z,11Z,14Z)/20:5(5Z,8Z,11Z,14Z,17Z)/16:0/20:5(5Z,8Z,11Z,14Z,17Z)) (SMP0251910)

Organism: Homo sapiens
Category: Metabolite Pathway / Metabolic

Summary:
Cardiolipin (CL) is an important component of the inner mitochondrial membrane where it constitutes about 20% of the total lipid composition. It is essential for the optimal function of numerous enzymes that are involved in mitochondrial energy metabolism (Wikipedia). Cardiolipin biosynthesis occurs mainly in the mitochondria, but there also exists an alternative synthesis route for CDP-diacylglycerol that takes place in the endoplasmic reticulum. This second route may supplement this pathway. All membrane-localized enzymes are coloured dark green in the image. First, dihydroxyacetone phosphate (or glycerone phosphate) from glycolysis is used by the cytosolic enzyme glycerol-3-phosphate dehydrogenase [NAD(+)] to synthesize sn-glycerol 3-phosphate. Second, the mitochondrial outer membrane enzyme glycerol-3-phosphate acyltransferase esterifies an acyl-group to the sn-1 position of sn-glycerol 3-phosphate to form 1-acyl-sn-glycerol 3-phosphate (lysophosphatidic acid or LPA). Third, the enzyme 1-acyl-sn-glycerol-3-phosphate acyltransferase converts LPA into phosphatidic acid (PA or 1,2-diacyl-sn-glycerol 3-phosphate) by esterifying an acyl-group to the sn-2 position of the glycerol backbone. PA is then transferred to the inner mitochondrial membrane to continue cardiolipin synthesis. Fourth, magnesium-dependent phosphatidate cytidylyltransferase catalyzes the conversion of PA into CDP-diacylglycerol. Fifth, CDP-diacylglycerol--glycerol-3-phosphate 3-phosphatidyltransferase synthesizes phosphatidylglycerophosphate (PGP). Sixth, phosphatidylglycerophosphatase and protein-tyrosine phosphatase dephosphorylates PGP to form phosphatidylglycerol (PG). Last, cardiolipin synthase catalyzes the synthesis of cardiolipin by transferring a phosphatidyl group from a second CDP-diacylglycerol to PG. It requires a divalent metal cation cofactor.

Proteins:
Glycerol-3-phosphate dehydrogenase [NAD(+)], cytoplasmic (GPD1, P21695); 1-Acyl-sn-glycerol-3-phosphate acyltransferase epsilon (AGPAT5, Q9NUQ2); Phosphatidate cytidylyltransferase 2 (CDS2, O95674); CDP-diacylglycerol--glycerol-3-phosphate 3-phosphatidyltransferase, mitochondrial (PGS1, Q32NB8); Phosphatidylglycerophosphatase and protein-tyrosine phosphatase 1 (PTPMT1, Q8WUK0); Cardiolipin synthase (CRLS1, Q9UJA2); Glycerol-3-phosphate acyltransferase

Genes in the diagram:
GPAM

Metabolites:
Arachidonyl-CoA; CDP-DG(16:0/20:5(5Z,8Z,11Z,14Z,17Z)); CDP-DG(20:4(5Z,8Z,11Z,14Z)/20:5(5Z,8Z,11Z,14Z,17Z)); Coenzyme A; Cytidine monophosphate; Cytidine triphosphate; Dihydroxyacetone phosphate; Eicosapentaenoyl-CoA; Glycerol 3-phosphate; Hydrogen Ion; LysoPA(20:4(5Z,8Z,11Z,14Z)/0:0); NAD; NADH; PA(20:4(5Z,8Z,11Z,14Z)/20:5(5Z,8Z,11Z,14Z,17Z)); PG(16:0/16:0); PGP(20:4(5Z,8Z,11Z,14Z)/20:5(5Z,8Z,11Z,14Z,17Z)); Phosphate; Pyrophosphate; Water

Reactions among these elements:
1. Dihydroxyacetone phosphate + NADH => Glycerol 3-phosphate + NAD; catalysed by Glycerol-3-phosphate dehydrogenase [NAD(+)], cytoplasmic (GPD1)
2. CDP-DG(20:4(5Z,8Z,11Z,14Z)/20:5(5Z,8Z,11Z,14Z,17Z)) + Glycerol 3-phosphate => PGP(20:4(5Z,8Z,11Z,14Z)/20:5(5Z,8Z,11Z,14Z,17Z)) + Cytidine monophosphate; catalysed by CDP-diacylglycerol--glycerol-3-phosphate 3-phosphatidyltransferase, mitochondrial
3. Arachidonyl-CoA + Glycerol 3-phosphate => Coenzyme A + LysoPA(20:4(5Z,8Z,11Z,14Z)/0:0); catalysed by Glycerol-3-phosphate acyltransferase (GPAM)
4. LysoPA(20:4(5Z,8Z,11Z,14Z)/0:0) + Eicosapentaenoyl-CoA => Coenzyme A + PA(20:4(5Z,8Z,11Z,14Z)/20:5(5Z,8Z,11Z,14Z,17Z)); catalysed by 1-Acyl-sn-glycerol-3-phosphate acyltransferase epsilon

References:
PMID 16678169, PMID 21173190, PMID 22409430, PMID 18238778, PMID 24549054, PMID 7772607, PMID 14702039, PMID 17974005